One subsystem of 1122125.13 (emmamglass/ProbioticsAndWomensHealth), a genome-scale metabolic model of Inquilinus limosus DSM 16000: 15 reactions and 6 genes.
The model file names no subsystems; reactions are grouped by the subsystem or pathway that their identifiers have in BiGG, VMH, KEGG or MetaCyc, so a group may be only a fragment of its pathway.
Identifiers like vir:X953_15095 are KEGG genes, often of other species, which seem to stand in for this genome's matching genes.

1. Estrone 3-sulfate sulfohydrolase, EC 3.1.6.1, 3.1.6.2
   Estrone 3-sulfate + H2O → Estrone + Sulfate + H+  (cytosol)
   Genes: vir:X953_15095 or brx:BH708_16510 or paby:Ga0080574_TMP494 or sus:Acid_7475

2. 17beta,20alpha-hydroxysteroid dehydrogenase, EC 1.1.1.51, 1.1.1.62
   Estradiol + NAD ⇌ NADH + H+ + Estrone  (cytosol)
   Genes: kna:B0W47_14495

3. 17beta,20alpha-hydroxysteroid dehydrogenase, EC 1.1.1.51, 1.1.1.62
   NADP + Estradiol ⇌ NADPH + H+ + Estrone  (cytosol)
   Genes: kna:B0W47_14495

4. 3-Alpha (17-Beta)-Hydroxysteroid Dehydrogenase (Nad+), EC 1.1.1.239, 1.1.1.51, 1.1.1.63
   Testosterone + NAD ⇌ Androstenedione + NADH + H+  (cytosol)
   Genes: kna:B0W47_14495

5. Testosterone 17-Beta-Dehydrogenase (Nadp+), EC 1.1.1.51, 1.1.1.64
   NADP + Testosterone ⇌ NADPH + H+ + Androstenedione  (cytosol)
   Genes: kna:B0W47_14495

6. 3Beta-Hydroxyandrost-5-En-17-One:Nad+ 3-Oxidoreductase/Delta5-Delta-4 Isomerase, EC 1.1.1.145, 5.3.3.1
   DHA + NAD ⇌ NADH + H+ + Androstenedione  (cytosol)
   Genes: bve:AK36_4984

7. 11-Deoxycortisol delta5-delat4-isomerase, EC 1.1.1.145, 5.3.3.1
   Cortodoxone + NADH + H+ ⇌ 17alpha,21-Dihydroxypregnenolone + NAD  (cytosol)
   Genes: bve:AK36_4984

8. Testosterone delta5-delat4-isomerase, EC 1.1.1.145, 5.3.3.1
   NADH + H+ + Testosterone ⇌ Androstenediol + NAD  (cytosol)
   Genes: bve:AK36_4984

9. Androst-5-ene-3beta,17beta-diol:NADP+ oxidoreductase, EC 1.1.1.51
   Androstenediol + NADP ⇌ DHA + NADPH + H+  (cytosol)
   Genes: kna:B0W47_14495

10. Androst-5-ene-3beta,17beta-diol:NAD+ oxidoreductase, EC 1.1.1.51
   NAD + Androstenediol ⇌ NADH + H+ + DHA  (cytosol)
   Genes: kna:B0W47_14495

11. 16alpha-Hydroxyandrost-4-ene-3,17-dione delta5-delat4-isomerase, EC 1.1.1.145, 5.3.3.1
   4-Androsten-16alpha-ol-3,17-dione + NADH + H+ ⇌ 16alpha-Hydroxydehydroepiandrosterone + NAD  (cytosol)
   Genes: bve:AK36_4984

12. Pregnenolone:NAD+ 3-oxidoreductase, EC 1.1.1.145, 5.3.3.1
   Pregnenolone + NAD ⇌ Progesterone + NADH + H+  (cytosol)
   Genes: bve:AK36_4984

13. Cortisol delta5-delat4-isomerase, EC 1.1.1.145, 5.3.3.1
   Cortisol + NADH + H+ ⇌ 11beta,17alpha,21-Trihydroxypregnenolone + NAD  (cytosol)
   Genes: bve:AK36_4984

14. 21-Hydroxypregnenolone:NAD+ 3-oxidoreductase, EC 1.1.1.145, 5.3.3.1
   21-Hydroxypregnenolone + NAD ⇌ DOC + NADH + H+  (cytosol)
   Genes: bve:AK36_4984

15. 17alpha-Hydroxypregnenolone:NAD+ 3-oxidoreductase, EC 1.1.1.145, 5.3.3.1
   17alpha-Hydroxypregnenolone + NAD ⇌ 17alpha-Hydroxyprogesterone + NADH + H+  (cytosol)
   Genes: bve:AK36_4984

Genes: vir:X953_15095, brx:BH708_16510, paby:Ga0080574_TMP494, sus:Acid_7475, kna:B0W47_14495, bve:AK36_4984

Subsystem: Steroid hormone biosynthesis